Biosynthesis of amino acids - Caulobacter sp. K31
KEGG pathway cak01230
Organism: Caulobacter sp. K31 (Prokaryotes > Bacteria > Alphaproteobacteria > Caulobacter)
Derived from the reference map by orthology, which does not show that the pathway is active here.
Class: Pathway map

[Valine/isoleucine biosynthesis, pyruvate => valine / 2-oxobutanoate => isoleucine (module M00019, complete in this genome)]
1) Pyruvate => (S)-2-Acetolactate. (S)-2-Acetolactate + CO2 <=> 2 Pyruvate (R00226, EC 2.2.1.6). Catalysed by acetolactate synthase I/II/III large subunit: Caul_2723, Caul_3003, Caul_3351, Caul_4353; acetolactate synthase I/III small subunit: Caul_3353.
2) (S)-2-Acetolactate <=> 3-Hydroxy-3-methyl-2-oxobutanoic acid (R05071, EC 1.1.1.86). Catalysed by ketol-acid reductoisomerase: Caul_3381.
3) 3-Hydroxy-3-methyl-2-oxobutanoic acid => (R)-2,3-Dihydroxy-3-methylbutanoate. (R)-2,3-Dihydroxy-3-methylbutanoate + NADP+ <=> 3-Hydroxy-3-methyl-2-oxobutanoic acid + NADPH + H+ (R04440, EC 1.1.1.86). Catalysed by ketol-acid reductoisomerase: Caul_3381.
  Alternative to steps 2-3: (S)-2-Acetolactate => (R)-2,3-Dihydroxy-3-methylbutanoate. (R)-2,3-Dihydroxy-3-methylbutanoate + NADP+ <=> (S)-2-Acetolactate + NADPH + H+ (R04439, EC 1.1.1.86). Catalysed by ketol-acid reductoisomerase: Caul_3381.
4) (R)-2,3-Dihydroxy-3-methylbutanoate => 3-Methyl-2-oxobutanoic acid. (R)-2,3-Dihydroxy-3-methylbutanoate <=> 3-Methyl-2-oxobutanoic acid + H2O (R04441, EC 4.2.1.9). Catalysed by dihydroxy-acid dehydratase: Caul_3131.
5) 3-Methyl-2-oxobutanoic acid <=> L-Valine. L-Valine + 2-Oxoglutarate <=> 3-Methyl-2-oxobutanoic acid + L-Glutamate (R01214, EC 2.6.1.42). Catalysed by branched-chain amino acid aminotransferase: Caul_4084, Caul_4200.
6) New starting compound: 2-Oxobutanoate => (S)-2-Aceto-2-hydroxybutanoate. Pyruvate + 2-Oxobutanoate <=> (S)-2-Aceto-2-hydroxybutanoate + CO2 (R08648, EC 2.2.1.6). Catalysed by acetolactate synthase I/II/III large subunit: Caul_2723, Caul_3003, Caul_3351, Caul_4353; acetolactate synthase I/III small subunit: Caul_3353.
7) (S)-2-Aceto-2-hydroxybutanoate <=> (R)-3-Hydroxy-3-methyl-2-oxopentanoate (R05069, EC 1.1.1.86). Catalysed by ketol-acid reductoisomerase: Caul_3381.
8) (R)-3-Hydroxy-3-methyl-2-oxopentanoate => (R)-2,3-Dihydroxy-3-methylpentanoate. (R)-2,3-Dihydroxy-3-methylpentanoate + NADP+ <=> (R)-3-Hydroxy-3-methyl-2-oxopentanoate + NADPH + H+ (R05068, EC 1.1.1.86). Catalysed by ketol-acid reductoisomerase: Caul_3381.
9) (R)-2,3-Dihydroxy-3-methylpentanoate => (S)-3-Methyl-2-oxopentanoic acid. (R)-2,3-Dihydroxy-3-methylpentanoate <=> (S)-3-Methyl-2-oxopentanoic acid + H2O (R05070, EC 4.2.1.9). Catalysed by dihydroxy-acid dehydratase: Caul_3131.
10) (S)-3-Methyl-2-oxopentanoic acid <=> L-Isoleucine. L-Isoleucine + 2-Oxoglutarate <=> (S)-3-Methyl-2-oxopentanoic acid + L-Glutamate (R02199, EC 2.6.1.42). Catalysed by branched-chain amino acid aminotransferase: Caul_4084, Caul_4200.

[Lysine biosynthesis, succinyl-DAP pathway, aspartate => lysine (module M00016, complete in this genome)]
1) L-Aspartate => 4-Phospho-L-aspartate. ATP + L-Aspartate <=> ADP + 4-Phospho-L-aspartate (R00480, EC 2.7.2.4). Catalysed by aspartate kinase: Caul_0950.
2) 4-Phospho-L-aspartate => L-Aspartate 4-semialdehyde. L-Aspartate 4-semialdehyde + Orthophosphate + NADP+ <=> 4-Phospho-L-aspartate + NADPH + H+ (R02291, EC 1.2.1.11). Catalysed by aspartate-semialdehyde dehydrogenase: Caul_4072, Caul_4618.
3) L-Aspartate 4-semialdehyde => (2S,4S)-4-Hydroxy-2,3,4,5-tetrahydrodipicolinate. L-Aspartate 4-semialdehyde + Pyruvate <=> (2S,4S)-4-Hydroxy-2,3,4,5-tetrahydrodipicolinate + H2O (R10147, EC 4.3.3.7). Catalysed by 4-hydroxy-tetrahydrodipicolinate synthase: Caul_3086.
4) (2S,4S)-4-Hydroxy-2,3,4,5-tetrahydrodipicolinate => 2,3,4,5-Tetrahydrodipicolinate. 2,3,4,5-Tetrahydrodipicolinate + NAD+ + H2O <=> (2S,4S)-4-Hydroxy-2,3,4,5-tetrahydrodipicolinate + NADH + H+ (R04198, EC 1.17.1.8). Catalysed by 4-hydroxy-tetrahydrodipicolinate reductase: Caul_4967. Alternatively: 2,3,4,5-Tetrahydrodipicolinate + NADP+ + H2O <=> (2S,4S)-4-Hydroxy-2,3,4,5-tetrahydrodipicolinate + NADPH + H+ (R04199, EC 1.17.1.8). Catalysed by 4-hydroxy-tetrahydrodipicolinate reductase: Caul_4967.
5) 2,3,4,5-Tetrahydrodipicolinate => N-Succinyl-2-L-amino-6-oxoheptanedioate. Succinyl-CoA + 2,3,4,5-Tetrahydrodipicolinate + H2O <=> CoA + N-Succinyl-2-L-amino-6-oxoheptanedioate (R04365, EC 2.3.1.117). Catalysed by 2,3,4,5-tetrahydropyridine-2,6-dicarboxylate N-succinyltransferase: Caul_4560.
6) N-Succinyl-2-L-amino-6-oxoheptanedioate => N-Succinyl-LL-2,6-diaminoheptanedioate. N-Succinyl-LL-2,6-diaminoheptanedioate + 2-Oxoglutarate <=> N-Succinyl-2-L-amino-6-oxoheptanedioate + L-Glutamate (R04475, EC 2.6.1.17). Catalysed by acetylornithine/N-succinyldiaminopimelate aminotransferase: Caul_1231; N-succinyldiaminopimelate aminotransferase: Caul_0857.
7) N-Succinyl-LL-2,6-diaminoheptanedioate => LL-2,6-Diaminoheptanedioate. N-Succinyl-LL-2,6-diaminoheptanedioate + H2O <=> Succinate + LL-2,6-Diaminoheptanedioate (R02734, EC 3.5.1.18). Catalysed by succinyl-diaminopimelate desuccinylase: Caul_4562.
8) LL-2,6-Diaminoheptanedioate <=> meso-2,6-Diaminoheptanedioate (R02735, EC 5.1.1.7). Catalysed by diaminopimelate epimerase: Caul_4868.
9) meso-2,6-Diaminoheptanedioate => L-Lysine. meso-2,6-Diaminoheptanedioate <=> L-Lysine + CO2 (R00451, EC 4.1.1.20). Catalysed by diaminopimelate decarboxylase: Caul_3213.

[Shikimate pathway, phosphoenolpyruvate + erythrose-4P => chorismate (module M00022, complete in this genome)]
1) Phosphoenolpyruvate + D-Erythrose 4-phosphate => 2-Dehydro-3-deoxy-D-arabino-heptonate 7-phosphate. Phosphoenolpyruvate + D-Erythrose 4-phosphate + H2O <=> 2-Dehydro-3-deoxy-D-arabino-heptonate 7-phosphate + Orthophosphate (R01826, EC 2.5.1.54). Catalysed by 3-deoxy-7-phosphoheptulonate synthase: Caul_0311, Caul_3542.
2) 2-Dehydro-3-deoxy-D-arabino-heptonate 7-phosphate => 3-Dehydroquinate. 2-Dehydro-3-deoxy-D-arabino-heptonate 7-phosphate <=> 3-Dehydroquinate + Orthophosphate (R03083, EC 4.2.3.4). Catalysed by 3-dehydroquinate synthase: Caul_0721.
3) 3-Dehydroquinate => 3-Dehydroshikimate. 3-Dehydroquinate <=> 3-Dehydroshikimate + H2O (R03084, EC 4.2.1.10). Catalysed by 3-dehydroquinate dehydratase II: Caul_2566.
4) 3-Dehydroshikimate => Shikimate. Shikimate + NADP+ <=> 3-Dehydroshikimate + NADPH + H+ (R02413, EC 1.1.1.25). Catalysed by shikimate dehydrogenase: Caul_5013.
5) Shikimate => Shikimate 3-phosphate. ATP + Shikimate <=> ADP + Shikimate 3-phosphate (R02412, EC 2.7.1.71). Catalysed by shikimate kinase: Caul_0722.
6) Shikimate 3-phosphate => 5-O-(1-Carboxyvinyl)-3-phosphoshikimate. Phosphoenolpyruvate + Shikimate 3-phosphate <=> Orthophosphate + 5-O-(1-Carboxyvinyl)-3-phosphoshikimate (R03460, EC 2.5.1.19). Catalysed by 3-phosphoshikimate 1-carboxyvinyltransferase: Caul_0101.
7) 5-O-(1-Carboxyvinyl)-3-phosphoshikimate => Chorismate. 5-O-(1-Carboxyvinyl)-3-phosphoshikimate <=> Chorismate + Orthophosphate (R01714, EC 4.2.3.5). Catalysed by chorismate synthase: Caul_3961.

[Tryptophan biosynthesis, chorismate => tryptophan (module M00023, complete in this genome)]
1) Chorismate => Anthranilate. Chorismate + Ammonia <=> Anthranilate + Pyruvate + H2O (R00985, EC 4.1.3.27). Catalysed by anthranilate synthase component I: Caul_2771; anthranilate synthase component II: Caul_2776. Alternatively: Chorismate + L-Glutamine <=> Anthranilate + Pyruvate + L-Glutamate (R00986, EC 4.1.3.27). Catalysed by anthranilate synthase component I: Caul_2771; anthranilate synthase component II: Caul_2776.
2) Anthranilate => N-(5-Phospho-D-ribosyl)anthranilate. N-(5-Phospho-D-ribosyl)anthranilate + Diphosphate <=> Anthranilate + 5-Phospho-alpha-D-ribose 1-diphosphate (R01073, EC 2.4.2.18). Catalysed by anthranilate phosphoribosyltransferase: Caul_2777.
3) N-(5-Phospho-D-ribosyl)anthranilate <=> 1-(2-Carboxyphenylamino)-1-deoxy-D-ribulose 5-phosphate (R03509, EC 5.3.1.24). Catalysed by phosphoribosylanthranilate isomerase: Caul_4975.
4) 1-(2-Carboxyphenylamino)-1-deoxy-D-ribulose 5-phosphate => Indoleglycerol phosphate. 1-(2-Carboxyphenylamino)-1-deoxy-D-ribulose 5-phosphate <=> Indoleglycerol phosphate + CO2 + H2O (R03508, EC 4.1.1.48). Catalysed by indole-3-glycerol phosphate synthase: Caul_2778.
5) Indoleglycerol phosphate => L-Tryptophan. L-Serine + Indoleglycerol phosphate <=> L-Tryptophan + D-Glyceraldehyde 3-phosphate + H2O (R02722, EC 4.2.1.20). Catalysed by tryptophan synthase alpha chain: Caul_4977; tryptophan synthase beta chain: Caul_4976.

[Ornithine biosynthesis, glutamate => ornithine (module M00028, complete in this genome)]
1) L-Glutamate => N-Acetyl-L-glutamate. Acetyl-CoA + L-Glutamate <=> CoA + N-Acetyl-L-glutamate (R00259, EC 2.3.1.1). Catalysed by glutamate N-acetyltransferase / amino-acid N-acetyltransferase: Caul_0924; N-acetylglutamate synthase: Caul_3208.
2) N-Acetyl-L-glutamate => N-Acetyl-L-glutamate 5-phosphate. ATP + N-Acetyl-L-glutamate <=> ADP + N-Acetyl-L-glutamate 5-phosphate (R02649, EC 2.7.2.8). Catalysed by acetylglutamate kinase: Caul_4558.
3) N-Acetyl-L-glutamate 5-phosphate => N-Acetyl-L-glutamate 5-semialdehyde. N-Acetyl-L-glutamate 5-semialdehyde + Orthophosphate + NADP+ <=> N-Acetyl-L-glutamate 5-phosphate + NADPH + H+ (R03443, EC 1.2.1.38). Catalysed by N-acetyl-gamma-glutamyl-phosphate reductase: Caul_3024.
4) N-Acetyl-L-glutamate 5-semialdehyde => N-Acetylornithine. N-Acetylornithine + 2-Oxoglutarate <=> N-Acetyl-L-glutamate 5-semialdehyde + L-Glutamate (R02283, EC 2.6.1.11). Catalysed by acetylornithine/N-succinyldiaminopimelate aminotransferase: Caul_1231.
5) N-Acetylornithine => L-Ornithine. N-Acetylornithine + H2O <=> Acetate + L-Ornithine (R00669, EC 3.5.1.16). Catalysed by acetylornithine deacetylase: Caul_4939. Alternatively: N-Acetylornithine + L-Glutamate <=> L-Ornithine + N-Acetyl-L-glutamate (R02282, EC 2.3.1.35). Catalysed by glutamate N-acetyltransferase / amino-acid N-acetyltransferase: Caul_0924.

[Glycolysis, core module involving three-carbon compounds (module M00002, complete in this genome)]
1) Glycerone phosphate <=> D-Glyceraldehyde 3-phosphate. D-Glyceraldehyde 3-phosphate <=> Glycerone phosphate (R01015, EC 5.3.1.1). Catalysed by triosephosphate isomerase (TIM): Caul_2769.
2) D-Glyceraldehyde 3-phosphate <=> 3-Phospho-D-glyceroyl phosphate. D-Glyceraldehyde 3-phosphate + Orthophosphate + NAD+ <=> 3-Phospho-D-glyceroyl phosphate + NADH + H+ (R01061, EC 1.2.1.12). Catalysed by glyceraldehyde 3-phosphate dehydrogenase (phosphorylating): Caul_0767.
3) 3-Phospho-D-glyceroyl phosphate <=> 3-Phospho-D-glycerate. ATP + 3-Phospho-D-glycerate <=> ADP + 3-Phospho-D-glyceroyl phosphate (R01512, EC 2.7.2.3). Catalysed by phosphoglycerate kinase: Caul_0766.
4) 3-Phospho-D-glycerate <=> 2-Phospho-D-glycerate. 2-Phospho-D-glycerate <=> 3-Phospho-D-glycerate (R01518, EC 5.4.2.11). Catalysed by 2,3-bisphosphoglycerate-dependent phosphoglycerate mutase: Caul_1210.
5) 2-Phospho-D-glycerate <=> Phosphoenolpyruvate. 2-Phospho-D-glycerate <=> Phosphoenolpyruvate + H2O (R00658, EC 4.2.1.11). Catalysed by enolase 1/2/3: Caul_2762.
6) Phosphoenolpyruvate => Pyruvate. ATP + Pyruvate <=> ADP + Phosphoenolpyruvate (R00200, EC 2.7.1.40). Catalysed by pyruvate kinase: Caul_1443.

[Threonine biosynthesis, aspartate => homoserine => threonine (module M00018, complete in this genome)]
1) L-Aspartate => 4-Phospho-L-aspartate. Reaction R00480 (Caul_0950), as in step 1 of module M00016.
2) 4-Phospho-L-aspartate => L-Aspartate 4-semialdehyde. Reaction R02291 (Caul_4072, Caul_4618), as in step 2 of module M00016.
3) L-Aspartate 4-semialdehyde => L-Homoserine. L-Homoserine + NAD+ <=> L-Aspartate 4-semialdehyde + NADH + H+ (R01773, EC 1.1.1.3). Catalysed by homoserine dehydrogenase: Caul_3015. Alternatively: L-Homoserine + NADP+ <=> L-Aspartate 4-semialdehyde + NADPH + H+ (R01775, EC 1.1.1.3). Catalysed by homoserine dehydrogenase: Caul_3015.
4) L-Homoserine => O-Phospho-L-homoserine. ATP + L-Homoserine <=> ADP + O-Phospho-L-homoserine (R01771, EC 2.7.1.39). Catalysed by homoserine kinase type II: Caul_4394.
5) O-Phospho-L-homoserine => L-Threonine. O-Phospho-L-homoserine + H2O <=> L-Threonine + Orthophosphate (R01466, EC 4.2.3.1). Catalysed by threonine synthase: Caul_4498.

[Pentose phosphate pathway, non-oxidative phase, fructose-6P => ribose-5P (module M00007, complete in this genome)]
1) D-Fructose 6-phosphate + D-Glyceraldehyde 3-phosphate <=> D-Erythrose 4-phosphate + D-Xylulose 5-phosphate (R01067, EC 2.2.1.1). Catalysed by transketolase: Caul_4915.
2) D-Erythrose 4-phosphate + D-Fructose 6-phosphate <=> Sedoheptulose 7-phosphate + D-Glyceraldehyde 3-phosphate. Sedoheptulose 7-phosphate + D-Glyceraldehyde 3-phosphate <=> D-Erythrose 4-phosphate + D-Fructose 6-phosphate (R08575, EC 2.2.1.2). Catalysed by transaldolase: Caul_4909.
3) Sedoheptulose 7-phosphate + D-Glyceraldehyde 3-phosphate <=> D-Ribose 5-phosphate + D-Xylulose 5-phosphate (R01641, EC 2.2.1.1). Catalysed by transketolase: Caul_4915.
4) D-Xylulose 5-phosphate <=> D-Ribulose 5-phosphate. D-Ribulose 5-phosphate <=> D-Xylulose 5-phosphate (R01529, EC 5.1.3.1). Catalysed by ribulose-phosphate 3-epimerase: Caul_4780.
5) D-Ribulose 5-phosphate <=> D-Ribose 5-phosphate. D-Ribose 5-phosphate <=> D-Ribulose 5-phosphate (R01056, EC 5.3.1.6). Catalysed by ribose 5-phosphate isomerase A: Caul_3545; ribose 5-phosphate isomerase B: Caul_5073.

[Serine biosynthesis, glycerate-3P => serine (module M00020, complete in this genome)]
1) 3-Phospho-D-glycerate <=> 3-Phosphonooxypyruvate. 3-Phospho-D-glycerate + NAD+ <=> 3-Phosphonooxypyruvate + NADH + H+ (R01513, EC 1.1.1.95). Catalysed by D-3-phosphoglycerate dehydrogenase / 2-oxoglutarate reductase: Caul_4467.
2) 3-Phosphonooxypyruvate <=> O-Phospho-L-serine. O-Phospho-L-serine + 2-Oxoglutarate <=> 3-Phosphonooxypyruvate + L-Glutamate (R04173, EC 2.6.1.52). Catalysed by phosphoserine aminotransferase: Caul_4468.
3) O-Phospho-L-serine => L-Serine. O-Phospho-L-serine + H2O <=> L-Serine + Orthophosphate (R00582, EC 3.1.3.3). Catalysed by phosphoserine phosphatase: Caul_3347.

[Citrate cycle, first carbon oxidation, oxaloacetate => 2-oxoglutarate (module M00010, complete in this genome)]
1) Oxaloacetate + Acetyl-CoA => Citrate. Citrate + CoA <=> Acetyl-CoA + H2O + Oxaloacetate (R00351, EC 2.3.3.1). Catalysed by citrate synthase: Caul_0483, Caul_2787, Caul_4948, Caul_4949.
2) Citrate => Isocitrate. Citrate <=> cis-Aconitate + H2O (R01325, EC 4.2.1.3). Catalysed by aconitate hydratase: Caul_4990. Then: Isocitrate <=> cis-Aconitate + H2O (R01900, EC 4.2.1.3). Catalysed by aconitate hydratase: Caul_4990. Alternatively: Citrate <=> Isocitrate (R01324, EC 4.2.1.3). Catalysed by aconitate hydratase: Caul_4990.
3) Isocitrate => 2-Oxoglutarate. Isocitrate + NADP+ <=> Oxalosuccinate + NADPH + H+ (R01899, EC 1.1.1.42). Catalysed by isocitrate dehydrogenase: Caul_3527. Then: Oxalosuccinate <=> 2-Oxoglutarate + CO2 (R00268, EC 1.1.1.42). Catalysed by isocitrate dehydrogenase: Caul_3527. Alternatively: Isocitrate + NADP+ <=> 2-Oxoglutarate + CO2 + NADPH + H+ (R00267, EC 1.1.1.42). Catalysed by isocitrate dehydrogenase: Caul_3527.

[Proline biosynthesis, glutamate => proline (module M00015, complete in this genome)]
1) L-Glutamate => L-Glutamyl 5-phosphate. ATP + L-Glutamate <=> ADP + L-Glutamyl 5-phosphate (R00239, EC 2.7.2.11). Catalysed by glutamate 5-kinase: Caul_4713.
2) L-Glutamyl 5-phosphate => L-Glutamate 5-semialdehyde. L-Glutamate 5-semialdehyde + Orthophosphate + NADP+ <=> L-Glutamyl 5-phosphate + NADPH + H+ (R03313, EC 1.2.1.41). Catalysed by glutamate-5-semialdehyde dehydrogenase: Caul_4717.
3) L-Glutamate 5-semialdehyde => (S)-1-Pyrroline-5-carboxylate. L-Glutamate 5-semialdehyde <=> (S)-1-Pyrroline-5-carboxylate + H2O (R03314). Non-enzymatic.
4) (S)-1-Pyrroline-5-carboxylate => L-Proline. L-Proline + NADP+ <=> (S)-1-Pyrroline-5-carboxylate + NADPH + H+ (R01251, EC 1.5.1.2). Catalysed by pyrroline-5-carboxylate reductase: Caul_0677.

[Arginine biosynthesis, ornithine => arginine (module M00844, complete in this genome)]
1) Carbamoyl phosphate + L-Ornithine => L-Citrulline. Carbamoyl phosphate + L-Ornithine <=> Orthophosphate + L-Citrulline (R01398, EC 2.1.3.3). Catalysed by ornithine carbamoyltransferase: Caul_1232.
2) L-Citrulline + L-Aspartate => N-(L-Arginino)succinate. ATP + L-Citrulline + L-Aspartate <=> AMP + Diphosphate + N-(L-Arginino)succinate (R01954, EC 6.3.4.5). Catalysed by argininosuccinate synthase: Caul_4763.
3) N-(L-Arginino)succinate => L-Arginine + Fumarate. N-(L-Arginino)succinate <=> Fumarate + L-Arginine (R01086, EC 4.3.2.1). Catalysed by argininosuccinate lyase: Caul_3211.

[Cysteine biosynthesis, serine => cysteine (module M00021, complete in this genome)]
1) L-Serine => O-Acetyl-L-serine. L-Serine + Acetyl-CoA <=> O-Acetyl-L-serine + CoA (R00586, EC 2.3.1.30). Catalysed by serine O-acetyltransferase: Caul_3752.
2) O-Acetyl-L-serine + Hydrogen sulfide => L-Cysteine. O-Acetyl-L-serine + Hydrogen sulfide <=> L-Cysteine + Acetate (R00897, EC 2.5.1.47). Catalysed by cysteine synthase: Caul_2922, Caul_4757.

[Cysteine biosynthesis, homocysteine + serine => cysteine (module M00338, complete in this genome)]
1) L-Serine + L-Homocysteine => L-Cystathionine. L-Serine + L-Homocysteine <=> L-Cystathionine + H2O (R01290, EC 4.2.1.22). Catalysed by cystathionine beta-synthase: Caul_4907.
2) L-Cystathionine => L-Cysteine. L-Cystathionine + H2O <=> L-Cysteine + Ammonia + 2-Oxobutanoate (R01001, EC 4.4.1.1). Catalysed by cystathionine gamma-lyase: Caul_4904.

[Methionine biosynthesis, aspartate => homoserine => methionine (module M00017, partly present)]
1) L-Aspartate => 4-Phospho-L-aspartate. Reaction R00480 (Caul_0950), as in step 1 of module M00016.
2) 4-Phospho-L-aspartate => L-Aspartate 4-semialdehyde. Reaction R02291 (Caul_4072, Caul_4618), as in step 2 of module M00016.
3) L-Aspartate 4-semialdehyde => L-Homoserine. Reaction R01773 (Caul_3015), as in step 3 of module M00018. Alternatively: Reaction R01775 (Caul_3015), as in step 3 of module M00018.
4) L-Homoserine => O-Succinyl-L-homoserine. Succinyl-CoA + L-Homoserine <=> CoA + O-Succinyl-L-homoserine (R01777, EC 2.3.1.46). Catalysed by homoserine O-acetyltransferase/O-succinyltransferase: Caul_0385.
5) O-Succinyl-L-homoserine => L-Cystathionine. Reaction R03260. No gene is listed for this step.
6) From the product of step 3: L-Homoserine => O-Phospho-L-homoserine. Reaction R01771 (Caul_4394), as in step 4 of module M00018.
7) O-Phospho-L-homoserine => L-Cystathionine. Reaction R13363. No gene is listed for this step.
8) L-Cystathionine => L-Homocysteine. L-Cystathionine + H2O <=> L-Homocysteine + Ammonia + Pyruvate (R01286, EC 4.4.1.13). Catalysed by cysteine-S-conjugate beta-lyase: Caul_2926.
9) L-Homocysteine => L-Methionine. 5-Methyltetrahydrofolate + L-Homocysteine <=> Tetrahydrofolate + L-Methionine (R00946, EC 2.1.1.13). Catalysed by 5-methyltetrahydrofolate--homocysteine methyltransferase: Caul_3402, Caul_3407.

[Histidine biosynthesis, PRPP => histidine (module M00026, partly present)]
1) 5-Phospho-alpha-D-ribose 1-diphosphate => 1-(5-Phospho-D-ribosyl)-ATP. 1-(5-Phospho-D-ribosyl)-ATP + Diphosphate <=> ATP + 5-Phospho-alpha-D-ribose 1-diphosphate (R01071, EC 2.4.2.17). Catalysed by ATP phosphoribosyltransferase: Caul_4679; ATP phosphoribosyltransferase regulatory subunit: Caul_4680.
2) 1-(5-Phospho-D-ribosyl)-ATP => Phosphoribosyl-AMP. 1-(5-Phospho-D-ribosyl)-ATP + H2O <=> Phosphoribosyl-AMP + Diphosphate (R04035, EC 3.6.1.31). Catalysed by phosphoribosyl-ATP pyrophosphohydrolase: Caul_5041.
3) Phosphoribosyl-AMP => 5-(5-Phospho-D-ribosylaminoformimino)-1-(5-phosphoribosyl)-imidazole-4-carboxamide. Phosphoribosyl-AMP + H2O <=> 5-(5-Phospho-D-ribosylaminoformimino)-1-(5-phosphoribosyl)-imidazole-4-carboxamide (R04037, EC 3.5.4.19). Catalysed by phosphoribosyl-AMP cyclohydrolase: Caul_0351.
4) 5-(5-Phospho-D-ribosylaminoformimino)-1-(5-phosphoribosyl)-imidazole-4-carboxamide <=> N-(5'-Phospho-D-1'-ribulosylformimino)-5-amino-1-(5''-phospho-D-ribosyl)-4-imidazolecarboxamide (R04640, EC 5.3.1.16). Catalysed by phosphoribosylformimino-5-aminoimidazole carboxamide ribotide isomerase: Caul_5043.
5) N-(5'-Phospho-D-1'-ribulosylformimino)-5-amino-1-(5''-phospho-D-ribosyl)-4-imidazolecarboxamide => D-erythro-1-(Imidazol-4-yl)glycerol 3-phosphate. N-(5'-Phospho-D-1'-ribulosylformimino)-5-amino-1-(5''-phospho-D-ribosyl)-4-imidazolecarboxamide + L-Glutamine <=> D-erythro-1-(Imidazol-4-yl)glycerol 3-phosphate + 1-(5'-Phosphoribosyl)-5-amino-4-imidazolecarboxamide + L-Glutamate (R04558, EC 4.3.2.10). Catalysed by imidazole glycerol-phosphate synthase subunit HisF: Caul_5042; imidazole glycerol-phosphate synthase subunit HisH: Caul_5044.
6) D-erythro-1-(Imidazol-4-yl)glycerol 3-phosphate => 3-(Imidazol-4-yl)-2-oxopropyl phosphate. D-erythro-1-(Imidazol-4-yl)glycerol 3-phosphate <=> 3-(Imidazol-4-yl)-2-oxopropyl phosphate + H2O (R03457, EC 4.2.1.19). Catalysed by imidazoleglycerol-phosphate dehydratase: Caul_5045.
7) 3-(Imidazol-4-yl)-2-oxopropyl phosphate => L-Histidinol phosphate. L-Histidinol phosphate + 2-Oxoglutarate <=> 3-(Imidazol-4-yl)-2-oxopropyl phosphate + L-Glutamate (R03243, EC 2.6.1.9). Catalysed by histidinol-phosphate aminotransferase: Caul_3228, Caul_3654.
8) L-Histidinol phosphate => L-Histidinol. Reaction R03013. No gene is listed for this step.
9) L-Histidinol => L-Histidinal. L-Histidinol + NAD+ <=> L-Histidinal + NADH + H+ (R03012, EC 1.1.1.23). Catalysed by histidinol dehydrogenase: Caul_3588.
10) L-Histidinal => L-Histidine. L-Histidinal + H2O + NAD+ <=> L-Histidine + NADH + H+ (R01163, EC 1.1.1.23). Catalysed by histidinol dehydrogenase: Caul_3588.

[Phenylalanine biosynthesis, chorismate => phenylpyruvate => phenylalanine (module M00024, partly present)]
1) Chorismate <=> Prephenate (R01715, EC 5.4.99.5). Catalysed by chorismate mutase: Caul_0521.
2) Prephenate => Phenylpyruvate. Prephenate <=> Phenylpyruvate + H2O + CO2 (R01373, EC 4.2.1.51). Catalysed by prephenate dehydratase: Caul_4580.
3) Phenylpyruvate => L-Phenylalanine. L-Phenylalanine + 2-Oxoglutarate <=> Phenylpyruvate + L-Glutamate (R00694, EC 2.6.1.1, 2.6.1.9). Catalysed by aspartate aminotransferase: Caul_1479; histidinol-phosphate aminotransferase: Caul_3228, Caul_3654.

[Isoleucine biosynthesis, pyruvate => 2-oxobutanoate (module M00535, partly present)]
1) Pyruvate => (R)-2-Methylmalate. Reaction R07399. No gene is listed for this step.
2) (R)-2-Methylmalate => 2-Methylmaleate. (R)-2-Methylmalate <=> 2-Methylmaleate + H2O (R03896, EC 4.2.1.35). Catalysed by 3-isopropylmalate/(R)-2-methylmalate dehydratase large subunit: Caul_0216, Caul_0507; 3-isopropylmalate/(R)-2-methylmalate dehydratase small subunit: Caul_0215, Caul_0508.
3) 2-Methylmaleate => D-erythro-3-Methylmalate. 2-Methylmaleate + H2O <=> D-erythro-3-Methylmalate (R03898, EC 4.2.1.35). Catalysed by 3-isopropylmalate/(R)-2-methylmalate dehydratase large subunit: Caul_0216, Caul_0507; 3-isopropylmalate/(R)-2-methylmalate dehydratase small subunit: Caul_0215, Caul_0508.
4) D-erythro-3-Methylmalate => 2-Oxobutanoate. 2-Oxobutanoate + CO2 + NADH + H+ <=> D-erythro-3-Methylmalate + NAD+ (R00994, EC 1.1.1.85). Catalysed by 3-isopropylmalate dehydrogenase: Caul_0213.

[Further reactions]
  N-Acetyl-L-citrulline => L-Citrulline. N-Acetyl-L-citrulline + H2O <=> Acetate + L-Citrulline (R09107, EC 3.5.1.16). Catalysed by acetylornithine deacetylase: Caul_4939.
  L-Threonine => 2-Oxobutanoate. L-Threonine <=> 2-Oxobutanoate + Ammonia (R00996, EC 4.3.1.19). Catalysed by threonine dehydratase: Caul_4935.
  L-Methionine => S-Adenosyl-L-methionine. Orthophosphate + Diphosphate + S-Adenosyl-L-methionine <=> ATP + L-Methionine + H2O (R00177, EC 2.5.1.6). Catalysed by S-adenosylmethionine synthetase: Caul_0027.
  D-Fructose 1,6-bisphosphate <=> D-Glyceraldehyde 3-phosphate. D-Fructose 1,6-bisphosphate <=> Glycerone phosphate + D-Glyceraldehyde 3-phosphate (R01068, EC 4.1.2.13). Catalysed by fructose-bisphosphate aldolase, class II: Caul_0765.
  Prephenate => 3-(4-Hydroxyphenyl)pyruvate. Prephenate + NAD+ <=> 3-(4-Hydroxyphenyl)pyruvate + CO2 + NADH + H+ (R01728, EC 1.3.1.12). Catalysed by cyclohexadieny/prephenate dehydrogenase: Caul_3229.
  3-(4-Hydroxyphenyl)pyruvate => L-Tyrosine. L-Tyrosine + 2-Oxoglutarate <=> 3-(4-Hydroxyphenyl)pyruvate + L-Glutamate (R00734, EC 2.6.1.1, 2.6.1.9). Catalysed by aspartate aminotransferase: Caul_1479; histidinol-phosphate aminotransferase: Caul_3228, Caul_3654.
  L-Arogenate => L-Tyrosine. L-Arogenate + NAD+ <=> L-Tyrosine + CO2 + NADH + H+ (R00732, EC 1.3.1.43). Catalysed by cyclohexadieny/prephenate dehydrogenase: Caul_3229.
  L-Arogenate => L-Phenylalanine. L-Arogenate <=> L-Phenylalanine + H2O + CO2 (R00691, EC 4.2.1.51). Catalysed by prephenate dehydratase: Caul_4580.
  D-Ribose 5-phosphate => 5-Phospho-alpha-D-ribose 1-diphosphate. ATP + D-Ribose 5-phosphate <=> AMP + 5-Phospho-alpha-D-ribose 1-diphosphate (R01049, EC 2.7.6.1). Catalysed by ribose-phosphate pyrophosphokinase: Caul_0671.
  N6-(L-1,3-Dicarboxypropyl)-L-lysine => L-Lysine. N6-(L-1,3-Dicarboxypropyl)-L-lysine + NAD+ + H2O <=> L-Lysine + 2-Oxoglutarate + NADH + H+ (R00715, EC 1.5.1.7). Catalysed by saccharopine dehydrogenase (NAD+, L-lysine forming): Caul_4440.
  3-Methyl-2-oxobutanoic acid => alpha-Isopropylmalate. alpha-Isopropylmalate + CoA <=> Acetyl-CoA + 3-Methyl-2-oxobutanoic acid + H2O (R01213, EC 2.3.3.13). Catalysed by 2-isopropylmalate synthase: Caul_1485.
  alpha-Isopropylmalate => (2R,3S)-3-Isopropylmalate. (2R,3S)-3-Isopropylmalate <=> alpha-Isopropylmalate (R10170, EC 4.2.1.33). Catalysed by 3-isopropylmalate/(R)-2-methylmalate dehydratase large subunit: Caul_0216, Caul_0507; 3-isopropylmalate/(R)-2-methylmalate dehydratase small subunit: Caul_0215, Caul_0508.
  (2R,3S)-3-Isopropylmalate => 4-Methyl-2-oxopentanoate. (2R,3S)-3-Isopropylmalate + NAD+ <=> 4-Methyl-2-oxopentanoate + CO2 + NADH + H+ (R10052, EC 1.1.1.85). Catalysed by 3-isopropylmalate dehydrogenase: Caul_0213.
  L-Aspartate <=> Oxaloacetate. L-Aspartate + 2-Oxoglutarate <=> Oxaloacetate + L-Glutamate (R00355, EC 2.6.1.1). Catalysed by aspartate aminotransferase: Caul_1479.
  L-Aspartate => L-Asparagine. ATP + L-Aspartate + L-Glutamine + H2O <=> AMP + Diphosphate + L-Asparagine + L-Glutamate (R00578, EC 6.3.5.4). Catalysed by asparagine synthase (glutamine-hydrolysing): Caul_2241, Caul_5191.
  L-Glutamate => L-Glutamine. ATP + L-Glutamate + Ammonia <=> ADP + Orthophosphate + L-Glutamine (R00253, EC 6.3.1.2). Catalysed by glutamine synthetase: Caul_2853, Caul_3944, Caul_3952.
  L-Glutamine => L-Glutamate. 2 L-Glutamate + NADP+ <=> L-Glutamine + 2-Oxoglutarate + NADPH + H+ (R00114, EC 1.4.1.13). Catalysed by glutamate synthase (NADPH) large chain: Caul_4950; glutamate synthase (NADPH) small chain: Caul_4951.
  L-Threonine <=> Glycine. L-Threonine <=> Glycine + Acetaldehyde (R00751, EC 4.1.2.48). Catalysed by threonine aldolase: Caul_0742, Caul_3880.
  Glycine <=> L-Serine. 5,10-Methylenetetrahydrofolate + Glycine + H2O <=> Tetrahydrofolate + L-Serine (R00945, EC 2.1.2.1). Catalysed by glycine hydroxymethyltransferase: Caul_3047.
  L-Serine => Pyruvate. L-Serine <=> Pyruvate + Ammonia (R00220, EC 4.3.1.17, 4.3.1.19). Catalysed by L-serine dehydratase: Caul_0518, Caul_0654; threonine dehydratase: Caul_4935.
  (S)-1-Pyrroline-5-carboxylate => L-Proline. L-Proline + NAD+ <=> (S)-1-Pyrroline-5-carboxylate + NADH + H+ (R01248, EC 1.5.1.2). Catalysed by pyrroline-5-carboxylate reductase: Caul_0677.
  O-Phospho-L-serine => L-Cysteine. O-Phospho-L-serine + Hydrogen sulfide <=> L-Cysteine + Orthophosphate (R07274, EC 2.5.1.47). Catalysed by cysteine synthase: Caul_2922, Caul_4757.
  L-Phenylalanine => L-Tyrosine. Tetrahydrobiopterin + L-Phenylalanine + Oxygen <=> Dihydrobiopterin + L-Tyrosine + H2O (R01795, EC 1.14.16.1). Catalysed by phenylalanine-4-hydroxylase: Caul_2208.
  L-Histidinol => L-Histidine. L-Histidinol + 2 NAD+ + H2O <=> L-Histidine + 2 NADH + 2 H+ (R01158, EC 1.1.1.23). Catalysed by histidinol dehydrogenase: Caul_3588.
  L-Leucine <=> 4-Methyl-2-oxopentanoate. L-Leucine + 2-Oxoglutarate <=> 4-Methyl-2-oxopentanoate + L-Glutamate (R01090, EC 2.6.1.42). Catalysed by branched-chain amino acid aminotransferase: Caul_4084, Caul_4200.

[Modules complete in this genome]
  Valine/isoleucine biosynthesis, pyruvate => valine / 2-oxobutanoate => isoleucine (M00019)
  Serine biosynthesis, glycerate-3P => serine (M00020)
  Cysteine biosynthesis, serine => cysteine (M00021)
  Shikimate pathway, phosphoenolpyruvate + erythrose-4P => chorismate (M00022)
  Tryptophan biosynthesis, chorismate => tryptophan (M00023)
  Ornithine biosynthesis, glutamate => ornithine (M00028)
  Cysteine biosynthesis, homocysteine + serine => cysteine (M00338)
  Citrate cycle, first carbon oxidation, oxaloacetate => 2-oxoglutarate (M00010)
  Glycolysis, core module involving three-carbon compounds (M00002)
  PRPP biosynthesis, ribose-5P => PRPP (M00005)
  Pentose phosphate pathway, non-oxidative phase, fructose-6P => ribose-5P (M00007)
  Proline biosynthesis, glutamate => proline (M00015)
  Lysine biosynthesis, succinyl-DAP pathway, aspartate => lysine (M00016)
  Threonine biosynthesis, aspartate => homoserine => threonine (M00018)
  Isoleucine biosynthesis, threonine => 2-oxobutanoate => isoleucine (M00570)
  Leucine biosynthesis, 2-oxoisovalerate => 2-oxoisocaproate (M00432)
  Arginine biosynthesis, ornithine => arginine (M00844)
